Selenocompound metabolism - Alteromonas stellipolaris LMG 21856
KEGG pathway asp00450
Organism: Alteromonas stellipolaris LMG 21856 (Prokaryotes > Bacteria > other Gammaproteobacteria > Alteromonas)
Genes are placed on KEGG's reference pathway by orthology. The organism may not use every step.
Class: Metabolism > Metabolism of other amino acids

[Reactions]
* L-Selenocysteine => L-Alanine + Hydrogen selenide. L-Selenocysteine + Reduced acceptor <=> Hydrogen selenide + L-Alanine + Acceptor (R03599, EC 4.4.1.16). Catalysed by cysteine desulfurase / selenocysteine lyase: AOR13_780.
* Selenate => Adenylyl selenate. ATP + Selenate <=> Diphosphate + Adenylyl selenate (R04929, EC 2.7.7.4). Catalysed by sulfate adenylyltransferase subunit 1: AOR13_2290; sulfate adenylyltransferase subunit 2: AOR13_2287.
* L-Selenocystathionine => Selenohomocysteine. L-Selenocystathionine + H2O <=> Selenohomocysteine + Ammonia + Pyruvate (R04941, EC 4.4.1.13). Catalysed by cysteine-S-conjugate beta-lyase: AOR13_1577, AOR13_279.
* Selenohomocysteine => L-Selenomethionine. Selenohomocysteine + 5-Methyltetrahydropteroyltri-L-glutamate <=> L-Selenomethionine + Tetrahydropteroyltri-L-glutamate (R09365, EC 2.1.1.13, 2.1.1.14). Catalysed by 5-methyltetrahydrofolate--homocysteine methyltransferase: AOR13_2432; 5-methyltetrahydropteroyltriglutamate--homocysteine methyltransferase: AOR13_1728.
* L-Selenomethionine => Selenomethionyl-tRNA(Met). ATP + L-Selenomethionine + tRNA(Met) <=> AMP + Diphosphate + Selenomethionyl-tRNA(Met) (R04773, EC 6.1.1.10). Catalysed by methionyl-tRNA synthetase: AOR13_1064.
* Selenite => Hydrogen selenide. Hydrogen selenide + 3 NADP+ + 3 H2O <=> Selenite + 3 NADPH + 5 H+ (R03596, EC 1.8.1.9). Catalysed by thioredoxin reductase (NADPH): AOR13_1784.
* Methylselenic acid => Methaneselenol. 2 NADPH + 2 H+ + Methylselenic acid <=> 2 NADP+ + 2 H2O + Methaneselenol (R09372, EC 1.8.1.9). Catalysed by thioredoxin reductase (NADPH): AOR13_1784.
